Path2Models BMID000000142201: Ubiquinone and other terpenoid-quinone biosynthesis
Organism: Thioflavicoccus mobilis 8321
27 reactions and 19 genes.
The model assigns no subsystems; reactions are grouped by the KEGG pathway of their KEGG reaction, so a group may be only a fragment of its pathway. Arrows are two-way because the pipeline did not curate directions.

1. 2-succinyl-6-hydroxy-2,4-cyclohexadiene-1-carboxylate synthase, EC 4.2.99.20
   (1R,6R)-2-(3-carboxylatopropanoyl)-6-hydroxycyclohexa-2,4-diene-1-carboxylate + pyruvate ⇌ 2-succinyl-5-enolpyruvyl-6-hydroxy-3-cyclohexene-1-carboxylate  (intracellular)
   Genes: Thimo_0879

2. 2-succinyl-5-enolpyruvyl-6-hydroxy-3-cyclohexene-1-carboxylate synthase, EC 2.2.1.9
   H(+) + 2-oxoglutarate + isochorismate(2-) ⇌ CO(2) + 2-succinyl-5-enolpyruvyl-6-hydroxy-3-cyclohexene-1-carboxylate  (intracellular)
   Genes: Thimo_3312

3. 4-hydroxy-3-polyprenylbenzoate carboxy-lyase, EC 4.1.1.-
   H(+) + 4-Hydroxy-3-polyprenylbenzoate ⇌ CO(2) + 2-Polyprenylphenol  (intracellular)
   Genes: Thimo_0064 or Thimo_1365

4. 2-polyprenylphenol,NADPH:oxygen oxidoreductase (6-hydroxylating)
   H2O + NADP(+) + 2-Polyprenyl-6-hydroxyphenol ⇌ H(+) + dioxygen + 2-Polyprenylphenol + NADPH  (intracellular)
   Genes: Thimo_0055

5. R04987, EC 1.14.13.-
   3-(all-trans-octaprenyl)benzene-1,2-diol + H2O + NADP(+) ⇌ H(+) + 2-octaprenylphenol + dioxygen + NADPH  (intracellular)
   Genes: Thimo_0055

6. 3-octaprenyl-4-hydroxybenzoate carboxy-lyase, EC 4.1.1.-
   H(+) + 4-hydroxy-3-octaprenylbenzoate ⇌ CO(2) + 2-octaprenylphenol  (intracellular)
   Genes: Thimo_0064 or Thimo_1365

7. all-trans-polyprenyl diphosphate:1,4-dihydroxy-2-naphthoate polyprenyltransferase, EC 2.5.1.74
   1,4-dihydroxy-2-naphthoate + all-trans-Octaprenyl diphosphate ⇌ diphosphate(3-) + CO(2) + 2-Demethylmenaquinone  (intracellular)
   Genes: Thimo_3314

8. S-adenosyl-L-methione:demethylmenaquinone methyltransferase, EC 2.1.1.163
   H(+) + S-adenosyl-L-homocysteine + Menaquinone ⇌ S-adenosyl-L-methionine + 2-Demethylmenaquinone  (intracellular)
   Genes: Thimo_0057

9. S-adenosyl-L-methionine:3-polyprenylcatechol 1-O-methyltransferase, EC 2.1.1.222
   H(+) + S-adenosyl-L-homocysteine + 2-Polyprenyl-6-methoxyphenol ⇌ S-adenosyl-L-methionine + 2-Polyprenyl-6-hydroxyphenol  (intracellular)
   Genes: Thimo_2283 or Thimo_3261

10. S-adenosyl-L-methionine:3-(all-trans-octaprenyl)benzene-1,2-diol 2-O-methyltransferase, EC 2.1.1.222, 2.1.1.64
   H(+) + 2-methoxy-6-(all-trans-octaprenyl)phenol + S-adenosyl-L-homocysteine ⇌ S-adenosyl-L-methionine + 3-(all-trans-octaprenyl)benzene-1,2-diol  (intracellular)
   Genes: Thimo_2283 or Thimo_3261

11. R08781, EC 2.1.1.114, 2.1.1.64
   S-adenosyl-L-homocysteine + Ubiquinone ⇌ S-adenosyl-L-methionine + 2-Polyprenyl-3-methyl-5-hydroxy-6-methoxy-1,4-benzoquinone  (intracellular)
   Genes: Thimo_2283 or Thimo_3261

12. R08775, EC 1.14.13.-
   H2O + NADP(+) + 2-Polyprenyl-3-methyl-5-hydroxy-6-methoxy-1,4-benzoquinone ⇌ H(+) + dioxygen + NADPH + 2-Polyprenyl-3-methyl-6-methoxy-1,4-benzoquinone  (intracellular)
   Genes: Thimo_1181

13. R08774, EC 2.1.1.201
   S-adenosyl-L-homocysteine + 2-Polyprenyl-3-methyl-6-methoxy-1,4-benzoquinone ⇌ S-adenosyl-L-methionine + 2-Polyprenyl-6-methoxy-1,4-benzoquinone  (intracellular)
   Genes: Thimo_0057

14. R08773, EC 1.14.13.-
   H2O + 2-Polyprenyl-6-methoxy-1,4-benzoquinone ⇌ dioxygen + 2-Polyprenyl-6-methoxyphenol  (intracellular)
   Genes: Thimo_1196

15. R04984, EC 1.14.13.-
   H(+) + H2O + NADP(+) + 2-Hexaprenyl-3-methyl-5-hydroxy-6-methoxy-1,4-benzoquinone ⇌ H(+) + dioxygen + NADPH + 2-Hexaprenyl-3-methyl-6-methoxy-1,4-benzoquinone  (intracellular)
   Genes: Thimo_1181

16. R04989, EC 1.14.13.-
   2-methoxy-6-(all-trans-octaprenyl)phenol + dioxygen + NADPH ⇌ 6-methoxy-2-octaprenyl-1,4-benzoquinone + H2O + NADP(+)  (intracellular)
   Genes: Thimo_1196

17. methyltransferase, EC 2.1.1.163, 2.1.1.201
   H(+) + S-adenosyl-L-homocysteine + 2-Octaprenyl-3-methyl-6-methoxy-1,4-benzoquinone ⇌ S-adenosyl-L-methionine + 6-methoxy-2-octaprenyl-1,4-benzoquinone  (intracellular)
   Genes: Thimo_0057

18. R05614, EC 2.1.1.64
   H(+) + S-adenosyl-L-homocysteine + Ubiquinone-8 ⇌ S-adenosyl-L-methionine + 5-hydroxy-6-methoxy-3-methyl-2-octaprenyl-1,4-benzoquinone  (intracellular)
   Genes: Thimo_2283 or Thimo_3261

19. R06859, EC 2.1.1.163
   H(+) + Phylloquinone + S-adenosyl-L-homocysteine ⇌ S-adenosyl-L-methionine + demethylphylloquinone  (intracellular)
   Genes: Thimo_0057

20. R06858, EC 2.5.1.-
   1,4-dihydroxy-2-naphthoate + Phytyl diphosphate ⇌ diphosphate(3-) + CO(2) + demethylphylloquinone  (intracellular)
   Genes: Thimo_3314

21. O-Succinylbenzoate:CoA ligase (AMP-forming), EC 6.2.1.26
   diphosphate(3-) + AMP + 4-(2'-carboxyphenyl)-4-oxobutyryl-CoA ⇌ CoA + 2-succinatobenzoate + ATP  (intracellular)
   Genes: Thimo_0883

22. Polyisopentenylpyrolinate:4-hydroxybenzoate nonaprenyltransferase, EC 2.5.1.-, 2.5.1.39
   H(+) + diphosphate(3-) + 4-Hydroxy-3-polyprenylbenzoate ⇌ 4-hydroxybenzoate + all-trans-Polyprenyl diphosphate  (intracellular)
   Genes: Thimo_1045

23. all-trans-octaprenyl-diphosphate:4-hydroxybenzoate 3-octaprenyltransferase, EC 2.5.1.-, 2.5.1.39
   4-hydroxybenzoate + all-trans-Octaprenyl diphosphate ⇌ diphosphate(3-) + 4-hydroxy-3-octaprenylbenzoate  (intracellular)
   Genes: Thimo_1045

24. 4-(2-carboxyphenyl)-4-oxobutanoyl-CoA dehydratase (cyclizing), EC 4.1.3.36
   H2O + 1,4-dihydroxy-2-naphthoyl-CoA(4-) ⇌ H(+) + 4-(2'-carboxyphenyl)-4-oxobutyryl-CoA  (intracellular)
   Genes: Thimo_3313

25. chorismate hydroxymutase, EC 5.4.4.2, 5.4.99.6
   chorismate(2-) ⇌ isochorismate(2-)  (intracellular)
   Genes: Thimo_3311

26. 1,4-dihydroxy-2-naphthoyl-CoA hydrolase, EC 3.1.2.28
   H2O + 1,4-dihydroxy-2-naphthoyl-CoA(4-) ⇌ H(+) + CoA + 1,4-dihydroxy-2-naphthoate  (intracellular)
   Genes: Thimo_3316

27. L-tyrosine:2-oxoglutarate aminotransferase, EC 2.6.1.1, 2.6.1.5, 2.6.1.57, 2.6.1.9
   2-oxoglutarate + L-tyrosine zwitterion ⇌ 3-(4-hydroxyphenyl)pyruvate + L-glutamate  (intracellular)
   Genes: Thimo_1818 or Thimo_1303 or Thimo_2747